De Novo Triacylglycerol Biosynthesis TG(8:0/i-20:0/21:0) (PW164019)

Organism: Bos taurus
Category: Metabolic
Propagated by homology from PW038662

Description:
A triglyceride (TG, triacylglycerol, TAG, or triacylglyceride) is an ester derived from glycerol and three fatty acids. Triglycerides are the main constituents of body fat in humans and other animals, as well as vegetable fat. They are also present in the blood to enable the bidirectional transference of adipose fat and blood glucose from the liver, and are a major component of human skin oils. (Wikipedia) De novo biosynthesis of triglycerides is also known as the phosphatidic acid pathway, and it is mainly associated with the liver and adipose tissue. All membrane-localized enzymes are coloured dark green in the image. First, dihydroxyacetone phosphate (or glycerone phosphate) from glycolysis is used by the cytosolic enzyme glycerol-3-phosphate dehydrogenase [NAD(+)] to synthesize sn-glycerol 3-phosphate. Second, the mitochondrial outer membrane enzyme glycerol-3-phosphate acyltransferase esterifies an acyl-group to the sn-1 position of sn-glycerol 3-phosphate to form 1-acyl-sn-glycerol 3-phosphate (lysophosphatidic acid or LPA). The next three steps are localized to the endoplasmic reticulum membrane. The enzyme 1-acyl-sn-glycerol-3-phosphate acyltransferase converts LPA into phosphatidic acid (1,2-diacyl-sn-glycerol 3-phosphate) by esterifying an acyl-group to the sn-2 position of the glycerol backbone. Next, magnesium-dependent phosphatidate phosphatase catalyzes the conversion of phosphatidic acid into diacylglycerol. Last, the enzyme diacylglycerol O-acyltransferase synthesizes triacylglycerol from diacylglycerol and a fatty acyl-CoA.

Reactions among these elements:
1. Dihydroxyacetone phosphate + NADH => Glycerol 3-phosphate + NAD; enzyme: Glycerol-3-phosphate dehydrogenase [NAD(+)], cytoplasmic (GPD1)
2. Octanoyl-CoA + Glycerol 3-phosphate => Coenzyme A + LysoPA(8:0/0:0); enzyme: Glycerol-3-phosphate acyltransferase (GNPAT)
3. LysoPA(8:0/0:0) + Isoeicosanoyl-CoA => Coenzyme A + PA(8:0/i-20:0); enzyme: 1-Acyl-sn-glycerol-3-phosphate acyltransferase (AGPAT1)
4. PA(8:0/i-20:0) + Water => DG(8:0/i-20:0/0:0) + Phosphate; enzyme: Phosphatidate phosphatase
5. DG(8:0/i-20:0/0:0) + Heneicosanoyl-CoA => TG(8:0/i-20:0/21:0) + Coenzyme A; enzyme: Diacylglycerol O-acyltransferase

Proteins:
Glycerol-3-phosphate dehydrogenase [NAD(+)], cytoplasmic (GPD1, Q5EA88)

Metabolites:
Coenzyme A; DG(8:0/i-20:0/0:0); Dihydroxyacetone phosphate; Glycerol 3-phosphate; Heneicosanoyl-CoA; Hydrogen Ion; Isoeicosanoyl-CoA; LysoPA(8:0/0:0); NAD; NADH; Octanoyl-CoA; PA(8:0/i-20:0); Phosphate; TG(8:0/i-20:0/21:0); Water